ATLASmodel_new (apachecolab/GEM-Generation-Pipeline): Reactions with no subsystem (part 195 of 453)
Organism: an organism or community that the file does not name
133845 reactions.

50068. R50812
   4-Methyl-2-oxopentanoate + 6-Phospho-D-glucosaminate <=> L-Leucine + 6-Phospho-2-dehydro-D-gluconate

50069. R50943
   Putrescine + 6-Phospho-2-dehydro-D-gluconate <=> 4-Aminobutyraldehyde + 6-Phospho-D-glucosaminate

50070. R51040
   3-Methyl-2-oxobutanoic acid + 6-Phospho-D-glucosaminate <=> L-Valine + 6-Phospho-2-dehydro-D-gluconate

50071. R51206
   2-Oxosuccinamate + 6-Phospho-D-glucosaminate <=> L-Asparagine + 6-Phospho-2-dehydro-D-gluconate

50072. R51344
   Agmatine + 6-Phospho-2-dehydro-D-gluconate <=> 4-Guanidinobutanal + 6-Phospho-D-glucosaminate

50073. R51471
   Ethanolamine + 6-Phospho-2-dehydro-D-gluconate <=> Glycolaldehyde + 6-Phospho-D-glucosaminate

50074. R51565
   6-Phospho-2-dehydro-D-gluconate + Benzylamine <=> Aromatic aldehyde + 6-Phospho-D-glucosaminate

50075. R51694
   6-Phospho-2-dehydro-D-gluconate + Isopropylamine <=> Acetone + 6-Phospho-D-glucosaminate

50076. R51825
   4-Aminobutanoate + 6-Phospho-2-dehydro-D-gluconate <=> Succinate semialdehyde + 6-Phospho-D-glucosaminate

50077. R51984
   Taurine + 6-Phospho-2-dehydro-D-gluconate <=> Sulfoacetaldehyde + 6-Phospho-D-glucosaminate

50078. R52078
   Pyridoxamine + 6-Phospho-2-dehydro-D-gluconate <=> Pyridoxal + 6-Phospho-D-glucosaminate

50079. R52203
   Prephenate + 6-Phospho-D-glucosaminate <=> L-Arogenate + 6-Phospho-2-dehydro-D-gluconate

50080. R52330
   2-Oxoadipate + 6-Phospho-D-glucosaminate <=> L-2-Aminoadipate + 6-Phospho-2-dehydro-D-gluconate

50081. R52478
   4-(2-Aminophenyl)-2,4-dioxobutanoate + 6-Phospho-D-glucosaminate <=> L-Kynurenine + 6-Phospho-2-dehydro-D-gluconate

50082. R52575
   6-Phospho-2-dehydro-D-gluconate + 3-Aminobutanoyl-CoA <=> Acetoacetyl-CoA + 6-Phospho-D-glucosaminate

50083. R52696
   (R)-3-Amino-2-methylpropanoate + 6-Phospho-2-dehydro-D-gluconate <=> 2-Methyl-3-oxopropanoate + 6-Phospho-D-glucosaminate

50084. R52839
   3-(3,4-Dihydroxyphenyl)pyruvate + 6-Phospho-D-glucosaminate <=> 3,4-Dihydroxy-L-phenylalanine + 6-Phospho-2-dehydro-D-gluconate

50085. R52955
   Histamine + 6-Phospho-2-dehydro-D-gluconate <=> Imidazole-4-acetaldehyde + 6-Phospho-D-glucosaminate

50086. R53069
   Tryptamine + 6-Phospho-2-dehydro-D-gluconate <=> Indole-3-acetaldehyde + 6-Phospho-D-glucosaminate

50087. R53182
   (S)-3-Methyl-2-oxopentanoic acid + 6-Phospho-D-glucosaminate <=> L-Isoleucine + 6-Phospho-2-dehydro-D-gluconate

50088. R53274
   6-Phospho-2-dehydro-D-gluconate + (R)-1-Aminopropan-2-ol <=> (S)-Lactaldehyde + 6-Phospho-D-glucosaminate

50089. R53409
   4,5-Dioxopentanoate + 6-Phospho-D-glucosaminate <=> 5-Aminolevulinate + 6-Phospho-2-dehydro-D-gluconate

50090. R53520
   5-Aminopentanoate + 6-Phospho-2-dehydro-D-gluconate <=> 5-Oxopentanoate + 6-Phospho-D-glucosaminate

50091. R53630
   2,5-Dioxopentanoate + 6-Phospho-D-glucosaminate <=> L-Glutamate 5-semialdehyde + 6-Phospho-2-dehydro-D-gluconate

50092. R49657
   L-Ornithine + Acetylpyruvate <=> L-Glutamate 5-semialdehyde + 2-Amino-4-oxopentanoic acid

50093. R49663
   L-Ornithine + Formylpyruvate <=> L-Aspartate 4-semialdehyde + L-Glutamate 5-semialdehyde

50094. R49665
   L-Ornithine + 4-Guanidinobutanal <=> Agmatine + L-Glutamate 5-semialdehyde

50095. R49667
   L-Ornithine + 3-Phosphonopyruvate <=> L-Glutamate 5-semialdehyde + 2-Amino-3-phosphonopropanoate

50096. R49669
   L-Ornithine + 4,5-Dioxopentanoate <=> L-Glutamate 5-semialdehyde + (S)-4-Amino-5-oxopentanoate

50097. R49671
   L-Ornithine + 4,5-Dioxopentanoate <=> 5-Aminolevulinate + L-Glutamate 5-semialdehyde

50098. R49675
   L-Ornithine + Phosphonoacetaldehyde <=> L-Glutamate 5-semialdehyde + 2-Aminoethylphosphonate

50099. R49677
   L-Ornithine + 5-Oxopentanoate <=> 5-Aminopentanoate + L-Glutamate 5-semialdehyde

50100. R49679
   L-Ornithine + 2-Hydroxy-3-oxosuccinate <=> L-Glutamate 5-semialdehyde + erythro-3-Hydroxy-Ls-aspartate

50101. R49681
   L-Glutamate 5-semialdehyde + D-4-Hydroxyphenylglycine <=> L-Ornithine + 4-Hydroxyphenylglyoxylate

50102. R47856
   Pyruvate + D-4-Hydroxyphenylglycine <=> L-Alanine + 4-Hydroxyphenylglyoxylate

50103. R48165
   Oxaloacetate + D-4-Hydroxyphenylglycine <=> L-Aspartate + 4-Hydroxyphenylglyoxylate

50104. R48286
   Glyoxylate + D-4-Hydroxyphenylglycine <=> Glycine + 4-Hydroxyphenylglyoxylate

50105. R48671
   6-Amino-2-oxohexanoate + D-4-Hydroxyphenylglycine <=> L-Lysine + 4-Hydroxyphenylglyoxylate

50106. R48672
   D-4-Hydroxyphenylglycine + L-2-Aminoadipate 6-semialdehyde <=> L-Lysine + 4-Hydroxyphenylglyoxylate

50107. R48882
   L-Arginine + 4-Hydroxyphenylglyoxylate <=> D-4-Hydroxyphenylglycine + 5-Guanidino-2-oxopentanoate

50108. R49027
   2-Oxoglutaramate + D-4-Hydroxyphenylglycine <=> L-Glutamine + 4-Hydroxyphenylglyoxylate

50109. R49171
   Hydroxypyruvate + D-4-Hydroxyphenylglycine <=> L-Serine + 4-Hydroxyphenylglyoxylate

50110. R49343
   Aldehyde + D-4-Hydroxyphenylglycine <=> Primary amine + 4-Hydroxyphenylglyoxylate

50111. R49459
   4-Methylthio-2-oxobutanoic acid + D-4-Hydroxyphenylglycine <=> L-Methionine + 4-Hydroxyphenylglyoxylate

50112. R49680
   5-Amino-2-oxopentanoic acid + D-4-Hydroxyphenylglycine <=> L-Ornithine + 4-Hydroxyphenylglyoxylate

50113. R49878
   Indolepyruvate + D-4-Hydroxyphenylglycine <=> L-Tryptophan + 4-Hydroxyphenylglyoxylate

50114. R50016
   Phenylpyruvate + D-4-Hydroxyphenylglycine <=> L-Phenylalanine + 4-Hydroxyphenylglyoxylate

50115. R50318
   Acetaldehyde + D-4-Hydroxyphenylglycine <=> Ethylamine + 4-Hydroxyphenylglyoxylate

50116. R50427
   Mercaptopyruvate + D-4-Hydroxyphenylglycine <=> L-Cysteine + 4-Hydroxyphenylglyoxylate

50117. R50561
   3-Oxopropanoate + D-4-Hydroxyphenylglycine <=> beta-Alanine + 4-Hydroxyphenylglyoxylate

50118. R50723
   2-Oxobutanoate + D-4-Hydroxyphenylglycine <=> D-2-Aminobutyrate + 4-Hydroxyphenylglyoxylate

50119. R50642
   2-Oxobutanoate + L-beta-Phenylalanine <=> D-2-Aminobutyrate + 3-Oxo-3-phenylpropanoate

50120. R50643
   D-2-Aminobutyrate + (3S)-2-Oxo-3-phenylbutanoate <=> 2-Oxobutanoate + (2S,3S)-3-Methylphenylalanine

50121. R50645
   2-Oxobutanoate + LysW-L-ornithine <=> D-2-Aminobutyrate + LysW-L-glutamate 5-semialdehyde

50122. R49255
   Aldehyde + LysW-L-ornithine <=> Primary amine + LysW-L-glutamate 5-semialdehyde

50123. R49570
   L-Ornithine + LysW-L-glutamate 5-semialdehyde <=> 5-Amino-2-oxopentanoic acid + LysW-L-ornithine

50124. R49824
   L-Tryptophan + LysW-L-glutamate 5-semialdehyde <=> Indolepyruvate + LysW-L-ornithine

50125. R50101
   L-Tyrosine + LysW-L-glutamate 5-semialdehyde <=> 3-(4-Hydroxyphenyl)pyruvate + LysW-L-ornithine

50126. R49859
   L-Tryptophan + 3-(4-Hydroxyphenyl)pyruvate <=> L-Tyrosine + Indolepyruvate

50127. R49807
   L-Tryptophan + Pyruvophenone <=> Indolepyruvate + D-Cathinone

50128. R49816
   L-Tryptophan + Methylselenopyruvate <=> Indolepyruvate + Se-Methyl-L-selenocysteine

50129. R49825
   L-Tryptophan + 2-Oxoadipate <=> Indolepyruvate + L-2-Aminoadipate

50130. R49827
   L-Tryptophan + 3-Methyl-2-oxobutanoic acid <=> L-Valine + Indolepyruvate

50131. R49272
   Aldehyde + L-Valine <=> 3-Methyl-2-oxobutanoic acid + Primary amine

50132. R49578
   L-Ornithine + 3-Methyl-2-oxobutanoic acid <=> L-Valine + 5-Amino-2-oxopentanoic acid

50133. R50104
   L-Tyrosine + 3-Methyl-2-oxobutanoic acid <=> L-Valine + 3-(4-Hydroxyphenyl)pyruvate

50134. R49997
   L-Phenylalanine + 3-(4-Hydroxyphenyl)pyruvate <=> L-Tyrosine + Phenylpyruvate

50135. R49973
   L-Phenylalanine + 2,5-Dioxopentanoate <=> Phenylpyruvate + L-Glutamate 5-semialdehyde

50136. R49683
   L-Ornithine + N-Methyl-2-oxoglutaramate <=> L-Glutamate 5-semialdehyde + N5-Methyl-L-glutamine

50137. R49685
   L-Glutamate 5-semialdehyde + (3S,5S)-3,5-Diaminohexanoate <=> L-Ornithine + (S)-5-Amino-3-oxohexanoic acid

50138. R49173
   Hydroxypyruvate + (3S,5S)-3,5-Diaminohexanoate <=> L-Serine + (S)-5-Amino-3-oxohexanoic acid

50139. R49301
   Aldehyde + (3S,5S)-3,5-Diaminohexanoate <=> Primary amine + (S)-5-Amino-3-oxohexanoic acid

50140. R49461
   4-Methylthio-2-oxobutanoic acid + (3S,5S)-3,5-Diaminohexanoate <=> L-Methionine + (S)-5-Amino-3-oxohexanoic acid

50141. R49684
   5-Amino-2-oxopentanoic acid + (3S,5S)-3,5-Diaminohexanoate <=> L-Ornithine + (S)-5-Amino-3-oxohexanoic acid

50142. R49880
   Indolepyruvate + (3S,5S)-3,5-Diaminohexanoate <=> L-Tryptophan + (S)-5-Amino-3-oxohexanoic acid

50143. R50018
   Phenylpyruvate + (3S,5S)-3,5-Diaminohexanoate <=> L-Phenylalanine + (S)-5-Amino-3-oxohexanoic acid

50144. R50155
   3-(4-Hydroxyphenyl)pyruvate + (3S,5S)-3,5-Diaminohexanoate <=> L-Tyrosine + (S)-5-Amino-3-oxohexanoic acid

50145. R50276
   Acetaldehyde + (3S,5S)-3,5-Diaminohexanoate <=> Ethylamine + (S)-5-Amino-3-oxohexanoic acid

50146. R50429
   Mercaptopyruvate + (3S,5S)-3,5-Diaminohexanoate <=> L-Cysteine + (S)-5-Amino-3-oxohexanoic acid

50147. R50563
   3-Oxopropanoate + (3S,5S)-3,5-Diaminohexanoate <=> beta-Alanine + (S)-5-Amino-3-oxohexanoic acid

50148. R50682
   2-Oxobutanoate + (3S,5S)-3,5-Diaminohexanoate <=> D-2-Aminobutyrate + (S)-5-Amino-3-oxohexanoic acid

50149. R50647
   4-(2-Aminophenyl)-2,4-dioxobutanoate + D-2-Aminobutyrate <=> 2-Oxobutanoate + L-Kynurenine

50150. R50649
   2-Oxobutanoate + Tyramine <=> D-2-Aminobutyrate + 4-Hydroxyphenylacetaldehyde

50151. R50650
   2-Oxobutanoate + L-Cysteate <=> D-2-Aminobutyrate + 3-Sulfopyruvate

50152. R50651
   2-Oxobutanoate + Putrescine <=> 4-Aminobutyraldehyde + D-2-Aminobutyrate

50153. R50652
   2-Oxobutanoate + L-Asparagine <=> D-2-Aminobutyrate + 2-Oxosuccinamate

50154. R50653
   2-Oxobutanoate + Agmatine <=> D-2-Aminobutyrate + 4-Guanidinobutanal

50155. R50654
   3-Methyl-2-oxobutanoic acid + D-2-Aminobutyrate <=> 2-Oxobutanoate + L-Valine

50156. R50655
   2-Oxobutanoate + Ethanolamine <=> Glycolaldehyde + D-2-Aminobutyrate

50157. R50656
   2-Oxobutanoate + Tryptamine <=> Indole-3-acetaldehyde + D-2-Aminobutyrate

50158. R50657
   (S)-3-Methyl-2-oxopentanoic acid + D-2-Aminobutyrate <=> 2-Oxobutanoate + L-Isoleucine

50159. R50658
   D-2-Aminobutyrate + 4,5-Dioxopentanoate <=> 2-Oxobutanoate + 5-Aminolevulinate

50160. R50659
   2-Oxobutanoate + 5-Aminopentanoate <=> D-2-Aminobutyrate + 5-Oxopentanoate

50161. R50660
   2-Oxobutanoate + Taurine <=> Sulfoacetaldehyde + D-2-Aminobutyrate

50162. R50661
   2-Oxobutanoate + 3,4-Dihydroxy-L-phenylalanine <=> D-2-Aminobutyrate + 3-(3,4-Dihydroxyphenyl)pyruvate

50163. R50662
   2-Oxobutanoate + Histamine <=> D-2-Aminobutyrate + Imidazole-4-acetaldehyde

50164. R50664
   2-Oxobutanoate + L-Aspartate 4-semialdehyde <=> Formylpyruvate + D-2-Aminobutyrate

50165. R48654
   L-Lysine + Formylpyruvate <=> L-Aspartate 4-semialdehyde + L-2-Aminoadipate 6-semialdehyde

50166. R48586
   L-Lysine + Prephenate <=> L-Arogenate + L-2-Aminoadipate 6-semialdehyde

50167. R48594
   L-Lysine + L-Aspartate 4-semialdehyde <=> L-2,4-Diaminobutanoate + L-2-Aminoadipate 6-semialdehyde

50168. R48160
   Oxaloacetate + L-2,4-Diaminobutanoate <=> L-Aspartate + L-Aspartate 4-semialdehyde

50169. R48873
   L-Arginine + Formylpyruvate <=> L-Aspartate 4-semialdehyde + 5-Guanidino-2-oxopentanoate

50170. R48845
   L-Arginine + (S)-3-Methyl-2-oxopentanoic acid <=> L-Isoleucine + 5-Guanidino-2-oxopentanoate

50171. R48846
   L-Arginine + 4-Hydroxy-3-methoxy-benzaldehyde <=> 5-Guanidino-2-oxopentanoate + Vanillylamine

50172. R48599
   6-Amino-2-oxohexanoate + Vanillylamine <=> L-Lysine + 4-Hydroxy-3-methoxy-benzaldehyde

50173. R48595
   Taurine + 6-Amino-2-oxohexanoate <=> L-Lysine + Sulfoacetaldehyde

50174. R48596
   Taurine + L-2-Aminoadipate 6-semialdehyde <=> L-Lysine + Sulfoacetaldehyde

50175. R48597
   L-Lysine + (S)-3-Methyl-2-oxopentanoic acid <=> L-Isoleucine + 6-Amino-2-oxohexanoate

50176. R48605
   6-Amino-2-oxohexanoate + 3-Aminopropane-1,2-diol <=> L-Lysine + D-Glyceraldehyde

50177. R48598
   L-Lysine + (S)-3-Methyl-2-oxopentanoic acid <=> L-Isoleucine + L-2-Aminoadipate 6-semialdehyde

50178. R48600
   L-2-Aminoadipate 6-semialdehyde + Vanillylamine <=> L-Lysine + 4-Hydroxy-3-methoxy-benzaldehyde

50179. R48604
   Putrescine + L-2-Aminoadipate 6-semialdehyde <=> L-Lysine + 4-Aminobutyraldehyde

50180. R48606
   L-2-Aminoadipate 6-semialdehyde + 3-Aminopropane-1,2-diol <=> L-Lysine + D-Glyceraldehyde

50181. R48607
   Tryptamine + 6-Amino-2-oxohexanoate <=> L-Lysine + Indole-3-acetaldehyde

50182. R48608
   Tryptamine + L-2-Aminoadipate 6-semialdehyde <=> L-Lysine + Indole-3-acetaldehyde

50183. R48609
   6-Amino-2-oxohexanoate + Phenethylamine <=> L-Lysine + Phenylacetaldehyde

50184. R48610
   L-2-Aminoadipate 6-semialdehyde + Phenethylamine <=> L-Lysine + Phenylacetaldehyde

50185. R48611
   L-Norleucine + 6-Amino-2-oxohexanoate <=> L-Lysine + 2-Oxohexanoic acid

50186. R48612
   L-Lysine + 2-Oxohexanoic acid <=> L-Norleucine + L-2-Aminoadipate 6-semialdehyde

50187. R48134
   Oxaloacetate + L-Norleucine <=> L-Aspartate + 2-Oxohexanoic acid

50188. R48086
   L-Aspartate + 2-Oxoglutaramate <=> Oxaloacetate + L-Glutamine

50189. R47381
   Hydrogen selenide + Oxaloacetate 4-methyl ester <=> Oxaloacetate + Methaneselenol

50190. R48087
   Oxaloacetate + L-Ornithine <=> L-Aspartate + 5-Amino-2-oxopentanoic acid

50191. R48090
   Oxaloacetate + L-Cysteine <=> L-Aspartate + Mercaptopyruvate

50192. R48095
   Oxaloacetate + Tryptamine <=> L-Aspartate + Indole-3-acetaldehyde

50193. R48096
   Oxaloacetate + L-Isoleucine <=> L-Aspartate + (S)-3-Methyl-2-oxopentanoic acid

50194. R48097
   L-Aspartate + 4,5-Dioxopentanoate <=> Oxaloacetate + 5-Aminolevulinate

50195. R48102
   Oxaloacetate + Histamine <=> L-Aspartate + Imidazole-4-acetaldehyde

50196. R26693
   L-Homocysteine + Methylimidazole acetaldehyde <=> L-Methionine + Imidazole-4-acetaldehyde

50197. R47696
   Histamine + S-Adenosyl-4-methylthio-2-oxobutanoate <=> S-Adenosyl-L-methionine|S-Adenosylmethionine|AdoMet|SAM| + Imidazole-4-acetaldehyde

50198. R47690
   S-Adenosyl-L-methionine|S-Adenosylmethionine|AdoMet|SAM| + 3,5-Dibromo-4-hydroxyphenylpyruvate <=> 3,5-Dibromo-L-tyrosine + S-Adenosyl-4-methylthio-2-oxobutanoate

50199. R47849
   Pyruvate + 3,5-Dibromo-L-tyrosine <=> L-Alanine + 3,5-Dibromo-4-hydroxyphenylpyruvate

50200. R48158
   Oxaloacetate + 3,5-Dibromo-L-tyrosine <=> L-Aspartate + 3,5-Dibromo-4-hydroxyphenylpyruvate

50201. R48305
   Glyoxylate + 3,5-Dibromo-L-tyrosine <=> Glycine + 3,5-Dibromo-4-hydroxyphenylpyruvate

50202. R48706
   3,5-Dibromo-L-tyrosine + 6-Amino-2-oxohexanoate <=> L-Lysine + 3,5-Dibromo-4-hydroxyphenylpyruvate

50203. R48707
   L-Lysine + 3,5-Dibromo-4-hydroxyphenylpyruvate <=> 3,5-Dibromo-L-tyrosine + L-2-Aminoadipate 6-semialdehyde

50204. R48898
   L-Arginine + 3,5-Dibromo-4-hydroxyphenylpyruvate <=> 3,5-Dibromo-L-tyrosine + 5-Guanidino-2-oxopentanoate

50205. R49043
   2-Oxoglutaramate + 3,5-Dibromo-L-tyrosine <=> L-Glutamine + 3,5-Dibromo-4-hydroxyphenylpyruvate

50206. R49187
   Hydroxypyruvate + 3,5-Dibromo-L-tyrosine <=> L-Serine + 3,5-Dibromo-4-hydroxyphenylpyruvate

50207. R49336
   Aldehyde + 3,5-Dibromo-L-tyrosine <=> Primary amine + 3,5-Dibromo-4-hydroxyphenylpyruvate

50208. R49475
   L-Methionine + 3,5-Dibromo-4-hydroxyphenylpyruvate <=> 4-Methylthio-2-oxobutanoic acid + 3,5-Dibromo-L-tyrosine

50209. R49418
   L-Methionine + Prephenate <=> L-Arogenate + 4-Methylthio-2-oxobutanoic acid

50210. R49421
   4-Methylthio-2-oxobutanoic acid + (R)-1-Aminopropan-2-ol <=> L-Methionine + (S)-Lactaldehyde

50211. R49607
   5-Amino-2-oxopentanoic acid + (R)-1-Aminopropan-2-ol <=> L-Ornithine + (S)-Lactaldehyde

50212. R49842
   Indolepyruvate + (R)-1-Aminopropan-2-ol <=> L-Tryptophan + (S)-Lactaldehyde

50213. R49980
   Phenylpyruvate + (R)-1-Aminopropan-2-ol <=> L-Phenylalanine + (S)-Lactaldehyde

50214. R50118
   3-(4-Hydroxyphenyl)pyruvate + (R)-1-Aminopropan-2-ol <=> L-Tyrosine + (S)-Lactaldehyde

50215. R50310
   Acetaldehyde + (R)-1-Aminopropan-2-ol <=> (S)-Lactaldehyde + Ethylamine

50216. R50393
   Mercaptopyruvate + (R)-1-Aminopropan-2-ol <=> L-Cysteine + (S)-Lactaldehyde

50217. R50527
   beta-Alanine + (S)-Lactaldehyde <=> 3-Oxopropanoate + (R)-1-Aminopropan-2-ol

50218. R50492
   beta-Alanine + Hydroxypyruvaldehyde phosphate <=> 3-Oxopropanoate + 3-Amino-2-oxopropyl phosphate

50219. R50494
   beta-Alanine + 2-Oxo-9-methylthiononanoic acid <=> 3-Oxopropanoate + Pentahomomethionine

50220. R50219
   Ethylamine + 2-Oxo-9-methylthiononanoic acid <=> Acetaldehyde + Pentahomomethionine

50221. R50359
   L-Cysteine + 2-Oxo-9-methylthiononanoic acid <=> Mercaptopyruvate + Pentahomomethionine

50222. R50896
   Putrescine + 2-Oxo-9-methylthiononanoic acid <=> 4-Aminobutyraldehyde + Pentahomomethionine

50223. R51026
   3-Methyl-2-oxobutanoic acid + Pentahomomethionine <=> L-Valine + 2-Oxo-9-methylthiononanoic acid

50224. R51160
   L-Asparagine + 2-Oxo-9-methylthiononanoic acid <=> 2-Oxosuccinamate + Pentahomomethionine

50225. R51298
   Agmatine + 2-Oxo-9-methylthiononanoic acid <=> 4-Guanidinobutanal + Pentahomomethionine

50226. R51426
   Ethanolamine + 2-Oxo-9-methylthiononanoic acid <=> Glycolaldehyde + Pentahomomethionine

50227. R51551
   Benzylamine + 2-Oxo-9-methylthiononanoic acid <=> Aromatic aldehyde + Pentahomomethionine

50228. R51680
   Isopropylamine + 2-Oxo-9-methylthiononanoic acid <=> Acetone + Pentahomomethionine

50229. R51811
   4-Aminobutanoate + 2-Oxo-9-methylthiononanoic acid <=> Succinate semialdehyde + Pentahomomethionine

50230. R51943
   Taurine + 2-Oxo-9-methylthiononanoic acid <=> Sulfoacetaldehyde + Pentahomomethionine

50231. R52064
   Pyridoxamine + 2-Oxo-9-methylthiononanoic acid <=> Pyridoxal + Pentahomomethionine

50232. R52189
   Prephenate + Pentahomomethionine <=> L-Arogenate + 2-Oxo-9-methylthiononanoic acid

50233. R52316
   2-Oxoadipate + Pentahomomethionine <=> L-2-Aminoadipate + 2-Oxo-9-methylthiononanoic acid

50234. R52441
   L-Kynurenine + 2-Oxo-9-methylthiononanoic acid <=> 4-(2-Aminophenyl)-2,4-dioxobutanoate + Pentahomomethionine

50235. R48623
   L-Lysine + 4-(2-Aminophenyl)-2,4-dioxobutanoate <=> L-Kynurenine + 6-Amino-2-oxohexanoate

50236. R48613
   L-Lysine + Oxomalonate <=> Aminomalonate + 6-Amino-2-oxohexanoate

50237. R48615
   L-Lysine + Aromatic oxo acid <=> Aromatic amino acid + 6-Amino-2-oxohexanoate

50238. R48617
   L-Cysteine + 6-Amino-2-oxohexanoate <=> L-Lysine + Mercaptopyruvate

50239. R48614
   L-Lysine + Oxomalonate <=> Aminomalonate + L-2-Aminoadipate 6-semialdehyde

50240. R48616
   L-Lysine + Aromatic oxo acid <=> Aromatic amino acid + L-2-Aminoadipate 6-semialdehyde

50241. R48618
   L-Lysine + Mercaptopyruvate <=> L-Cysteine + L-2-Aminoadipate 6-semialdehyde

50242. R48624
   L-Lysine + 4-(2-Aminophenyl)-2,4-dioxobutanoate <=> L-Kynurenine + L-2-Aminoadipate 6-semialdehyde

50243. R48858
   L-Arginine + 4-(2-Aminophenyl)-2,4-dioxobutanoate <=> L-Kynurenine + 5-Guanidino-2-oxopentanoate

50244. R48848
   L-Arginine + 4-Aminobutyraldehyde <=> Putrescine + 5-Guanidino-2-oxopentanoate

50245. R48994
   Putrescine + 2-Oxoglutaramate <=> L-Glutamine + 4-Aminobutyraldehyde

50246. R41607
   4-Aminobutyraldehyde + S-Acetyldihydrolipoamide <=> Dihydrolipoamide + N4-Acetylaminobutanal

50247. R47711
   N-Acetylputrescine + S-Adenosyl-4-methylthio-2-oxobutanoate <=> S-Adenosyl-L-methionine|S-Adenosylmethionine|AdoMet|SAM| + N4-Acetylaminobutanal

50248. R47692
   3,5-Dichloro-L-tyrosine + S-Adenosyl-4-methylthio-2-oxobutanoate <=> S-Adenosyl-L-methionine|S-Adenosylmethionine|AdoMet|SAM| + 3,5-Dichloro-4-hydroxyphenylpyruvate

50249. R47693
   S-Adenosyl-L-methionine|S-Adenosylmethionine|AdoMet|SAM| + N-Succinyl-2-L-amino-6-oxoheptanedioate <=> N-Succinyl-LL-2,6-diaminoheptanedioate + S-Adenosyl-4-methylthio-2-oxobutanoate

50250. R41617
   LL-2,6-Diaminoheptanedioate + S-Succinyldihydrolipoamide <=> Dihydrolipoamide + N-Succinyl-LL-2,6-diaminoheptanedioate

50251. R41618
   LL-2,6-Diaminoheptanedioate + S-Succinylglutathione <=> Glutathione + N-Succinyl-LL-2,6-diaminoheptanedioate

50252. R47863
   Pyruvate + N-Succinyl-LL-2,6-diaminoheptanedioate <=> L-Alanine + N-Succinyl-2-L-amino-6-oxoheptanedioate

50253. R41733
   S-Succinyldihydrolipoamide + L-2-Amino-6-oxoheptanedioate <=> Dihydrolipoamide + N-Succinyl-2-L-amino-6-oxoheptanedioate

50254. R41830
   S-Succinylglutathione + L-2-Amino-6-oxoheptanedioate <=> Glutathione + N-Succinyl-2-L-amino-6-oxoheptanedioate

50255. R42122
   H2O + S-Succinylglutathione + 2,3,4,5-Tetrahydrodipicolinate <=> Glutathione + N-Succinyl-2-L-amino-6-oxoheptanedioate

50256. R42125
   H2O + S-Succinyldihydrolipoamide + 2,3,4,5-Tetrahydrodipicolinate <=> Dihydrolipoamide + N-Succinyl-2-L-amino-6-oxoheptanedioate

50257. R48172
   Oxaloacetate + N-Succinyl-LL-2,6-diaminoheptanedioate <=> L-Aspartate + N-Succinyl-2-L-amino-6-oxoheptanedioate

50258. R48308
   Glyoxylate + N-Succinyl-LL-2,6-diaminoheptanedioate <=> Glycine + N-Succinyl-2-L-amino-6-oxoheptanedioate

50259. R48712
   L-Lysine + N-Succinyl-2-L-amino-6-oxoheptanedioate <=> 6-Amino-2-oxohexanoate + N-Succinyl-LL-2,6-diaminoheptanedioate

50260. R48619
   7,8-Diaminononanoate + 6-Amino-2-oxohexanoate <=> L-Lysine + 8-Amino-7-oxononanoate

50261. R48625
   L-Lysine + 2-Oxoglutaramate <=> L-Glutamine + 6-Amino-2-oxohexanoate

50262. R48627
   L-Lysine + 5-Amino-2-oxopentanoic acid <=> L-Ornithine + 6-Amino-2-oxohexanoate

50263. R48657
   6-Amino-2-oxohexanoate + 2-Amino-3-phosphonopropanoate <=> L-Lysine + 3-Phosphonopyruvate

50264. R47875
   Pyruvate + 2-Amino-3-phosphonopropanoate <=> L-Alanine + 3-Phosphonopyruvate

50265. R48184
   Oxaloacetate + 2-Amino-3-phosphonopropanoate <=> L-Aspartate + 3-Phosphonopyruvate

50266. R48279
   Glyoxylate + 2-Amino-3-phosphonopropanoate <=> Glycine + 3-Phosphonopyruvate

50267. R48658
   L-Lysine + 3-Phosphonopyruvate <=> L-2-Aminoadipate 6-semialdehyde + 2-Amino-3-phosphonopropanoate

50268. R48626
   L-Lysine + 2-Oxoglutaramate <=> L-Glutamine + L-2-Aminoadipate 6-semialdehyde

50269. R48628
   L-Lysine + 5-Amino-2-oxopentanoic acid <=> L-Ornithine + L-2-Aminoadipate 6-semialdehyde

50270. R48640
   L-Lysine + 3,5-Diiodo-4-hydroxyphenylpyruvate <=> 3,5-Diiodo-L-tyrosine + L-2-Aminoadipate 6-semialdehyde

50271. R48648
   L-Lysine + Acetylpyruvate <=> 2-Amino-4-oxopentanoic acid + L-2-Aminoadipate 6-semialdehyde

50272. R47861
   Pyruvate + (2R,4S)-2,4-Diaminopentanoate <=> L-Alanine + 2-Amino-4-oxopentanoic acid

50273. R48170
   Oxaloacetate + (2R,4S)-2,4-Diaminopentanoate <=> L-Aspartate + 2-Amino-4-oxopentanoic acid

50274. R48292
   Glyoxylate + (2R,4S)-2,4-Diaminopentanoate <=> Glycine + 2-Amino-4-oxopentanoic acid

50275. R48682
   6-Amino-2-oxohexanoate + (2R,4S)-2,4-Diaminopentanoate <=> L-Lysine + 2-Amino-4-oxopentanoic acid

50276. R48683
   (2R,4S)-2,4-Diaminopentanoate + L-2-Aminoadipate 6-semialdehyde <=> L-Lysine + 2-Amino-4-oxopentanoic acid

50277. R48870
   L-Arginine + Acetylpyruvate <=> 2-Amino-4-oxopentanoic acid + 5-Guanidino-2-oxopentanoate

50278. R48887
   L-Arginine + 2-Amino-4-oxopentanoic acid <=> 5-Guanidino-2-oxopentanoate + (2R,4S)-2,4-Diaminopentanoate

50279. R48849
   L-Arginine + D-Glyceraldehyde <=> 5-Guanidino-2-oxopentanoate + 3-Aminopropane-1,2-diol

50280. R48850
   L-Arginine + Indole-3-acetaldehyde <=> Tryptamine + 5-Guanidino-2-oxopentanoate

50281. R48851
   L-Arginine + Phenylacetaldehyde <=> 5-Guanidino-2-oxopentanoate + Phenethylamine

50282. R48852
   L-Arginine + 2-Oxohexanoic acid <=> L-Norleucine + 5-Guanidino-2-oxopentanoate

50283. R48998
   2-Oxoglutaramate + L-Norleucine <=> L-Glutamine + 2-Oxohexanoic acid

50284. R48859
   L-Arginine + 2-Oxoglutaramate <=> L-Glutamine + 5-Guanidino-2-oxopentanoate

50285. R48853
   L-Arginine + Oxomalonate <=> Aminomalonate + 5-Guanidino-2-oxopentanoate

50286. R48854
   L-Arginine + Aromatic oxo acid <=> Aromatic amino acid + 5-Guanidino-2-oxopentanoate

50287. R48855
   L-Arginine + Mercaptopyruvate <=> L-Cysteine + 5-Guanidino-2-oxopentanoate

50288. R48856
   L-Arginine + 8-Amino-7-oxononanoate <=> 7,8-Diaminononanoate + 5-Guanidino-2-oxopentanoate

50289. R48860
   L-Arginine + 5-Amino-2-oxopentanoic acid <=> L-Ornithine + 5-Guanidino-2-oxopentanoate

50290. R48866
   L-Arginine + 3,5-Diiodo-4-hydroxyphenylpyruvate <=> 3,5-Diiodo-L-tyrosine + 5-Guanidino-2-oxopentanoate

50291. R48875
   L-Arginine + 3-Phosphonopyruvate <=> 5-Guanidino-2-oxopentanoate + 2-Amino-3-phosphonopropanoate

50292. R48876
   L-Arginine + 4,5-Dioxopentanoate <=> (S)-4-Amino-5-oxopentanoate + 5-Guanidino-2-oxopentanoate

50293. R48154
   Oxaloacetate + (S)-4-Amino-5-oxopentanoate <=> L-Aspartate + 4,5-Dioxopentanoate

50294. R48280
   Glyoxylate + (S)-4-Amino-5-oxopentanoate <=> Glycine + 4,5-Dioxopentanoate

50295. R48281
   Glycine + 4,5-Dioxopentanoate <=> Glyoxylate + 5-Aminolevulinate

50296. R48661
   L-Lysine + 4,5-Dioxopentanoate <=> 5-Aminolevulinate + 6-Amino-2-oxohexanoate

50297. R48659
   L-Lysine + 4,5-Dioxopentanoate <=> 6-Amino-2-oxohexanoate + (S)-4-Amino-5-oxopentanoate

50298. R48665
   6-Amino-2-oxohexanoate + 2-Aminoethylphosphonate <=> L-Lysine + Phosphonoacetaldehyde

50299. R48167
   Oxaloacetate + 2-Aminoethylphosphonate <=> L-Aspartate + Phosphonoacetaldehyde

50300. R48283
   Glyoxylate + 2-Aminoethylphosphonate <=> Glycine + Phosphonoacetaldehyde

50301. R48666
   L-Lysine + Phosphonoacetaldehyde <=> 2-Aminoethylphosphonate + L-2-Aminoadipate 6-semialdehyde

50302. R48879
   L-Arginine + Phosphonoacetaldehyde <=> 2-Aminoethylphosphonate + 5-Guanidino-2-oxopentanoate

50303. R49024
   2-Oxoglutaramate + 2-Aminoethylphosphonate <=> L-Glutamine + Phosphonoacetaldehyde

50304. R49168
   Hydroxypyruvate + 2-Aminoethylphosphonate <=> L-Serine + Phosphonoacetaldehyde

50305. R49345
   Aldehyde + 2-Aminoethylphosphonate <=> Primary amine + Phosphonoacetaldehyde

50306. R49456
   4-Methylthio-2-oxobutanoic acid + 2-Aminoethylphosphonate <=> L-Methionine + Phosphonoacetaldehyde

50307. R49674
   5-Amino-2-oxopentanoic acid + 2-Aminoethylphosphonate <=> L-Ornithine + Phosphonoacetaldehyde

50308. R49875
   Indolepyruvate + 2-Aminoethylphosphonate <=> L-Tryptophan + Phosphonoacetaldehyde

50309. R50013
   Phenylpyruvate + 2-Aminoethylphosphonate <=> L-Phenylalanine + Phosphonoacetaldehyde

50310. R50150
   3-(4-Hydroxyphenyl)pyruvate + 2-Aminoethylphosphonate <=> L-Tyrosine + Phosphonoacetaldehyde

50311. R50320
   Acetaldehyde + 2-Aminoethylphosphonate <=> Ethylamine + Phosphonoacetaldehyde

50312. R50424
   Mercaptopyruvate + 2-Aminoethylphosphonate <=> L-Cysteine + Phosphonoacetaldehyde

50313. R50558
   beta-Alanine + Phosphonoacetaldehyde <=> 3-Oxopropanoate + 2-Aminoethylphosphonate

50314. R50495
   beta-Alanine + Pyruvophenone <=> 3-Oxopropanoate + D-Cathinone

50315. R50496
   beta-Alanine + 2-Oxo-10-methylthiodecanoic acid <=> 3-Oxopropanoate + Hexahomomethionine

50316. R50220
   Ethylamine + 2-Oxo-10-methylthiodecanoic acid <=> Acetaldehyde + Hexahomomethionine

50317. R50361
   L-Cysteine + 2-Oxo-10-methylthiodecanoic acid <=> Mercaptopyruvate + Hexahomomethionine

50318. R50898
   Putrescine + 2-Oxo-10-methylthiodecanoic acid <=> 4-Aminobutyraldehyde + Hexahomomethionine

50319. R51027
   L-Valine + 2-Oxo-10-methylthiodecanoic acid <=> 3-Methyl-2-oxobutanoic acid + Hexahomomethionine

50320. R50248
   3-Methyl-2-oxobutanoic acid + Ethylamine <=> Acetaldehyde + L-Valine

50321. R50380
   L-Cysteine + 3-Methyl-2-oxobutanoic acid <=> L-Valine + Mercaptopyruvate

50322. R50515
   beta-Alanine + 3-Methyl-2-oxobutanoic acid <=> L-Valine + 3-Oxopropanoate

50323. R50785
   L-Leucine + 3-Methyl-2-oxobutanoic acid <=> L-Valine + 4-Methyl-2-oxopentanoate

50324. R50917
   Putrescine + 3-Methyl-2-oxobutanoic acid <=> L-Valine + 4-Aminobutyraldehyde

50325. R51019
   3-Methyl-2-oxobutanoic acid + Benzylamine <=> L-Valine + Aromatic aldehyde

50326. R51022
   3-Methyl-2-oxobutanoic acid + Vanillylamine <=> L-Valine + 4-Hydroxy-3-methoxy-benzaldehyde

50327. R51023
   3-Methyl-2-oxobutanoic acid + Isoglutamine <=> L-Valine + 4-Oxoglutaramate

50328. R51024
   3-Methyl-2-oxobutanoic acid + beta-Phenylalanoyl-CoA <=> L-Valine + Benzoyl acetyl-CoA

50329. R51028
   3-Methyl-2-oxobutanoic acid + L-Homophenylalanine <=> L-Valine + 2-Oxo-4-phenylbutyric acid

50330. R50221
   Ethylamine + 2-Oxo-4-phenylbutyric acid <=> Acetaldehyde + L-Homophenylalanine

50331. R50372
   L-Cysteine + 2-Oxo-4-phenylbutyric acid <=> Mercaptopyruvate + L-Homophenylalanine

50332. R50507
   beta-Alanine + 2-Oxo-4-phenylbutyric acid <=> 3-Oxopropanoate + L-Homophenylalanine

50333. R50909
   Putrescine + 2-Oxo-4-phenylbutyric acid <=> 4-Aminobutyraldehyde + L-Homophenylalanine

50334. R51173
   L-Asparagine + 2-Oxo-4-phenylbutyric acid <=> 2-Oxosuccinamate + L-Homophenylalanine

50335. R51311
   Agmatine + 2-Oxo-4-phenylbutyric acid <=> 4-Guanidinobutanal + L-Homophenylalanine

50336. R51439
   Ethanolamine + 2-Oxo-4-phenylbutyric acid <=> Glycolaldehyde + L-Homophenylalanine

50337. R51553
   Benzylamine + 2-Oxo-4-phenylbutyric acid <=> Aromatic aldehyde + L-Homophenylalanine

50338. R51682
   Isopropylamine + 2-Oxo-4-phenylbutyric acid <=> Acetone + L-Homophenylalanine

50339. R51813
   4-Aminobutanoate + 2-Oxo-4-phenylbutyric acid <=> Succinate semialdehyde + L-Homophenylalanine

50340. R51956
   Taurine + 2-Oxo-4-phenylbutyric acid <=> Sulfoacetaldehyde + L-Homophenylalanine

50341. R52066
   Pyridoxamine + 2-Oxo-4-phenylbutyric acid <=> Pyridoxal + L-Homophenylalanine

50342. R52191
   Prephenate + L-Homophenylalanine <=> L-Arogenate + 2-Oxo-4-phenylbutyric acid

50343. R52318
   2-Oxoadipate + L-Homophenylalanine <=> L-2-Aminoadipate + 2-Oxo-4-phenylbutyric acid

50344. R52454
   L-Kynurenine + 2-Oxo-4-phenylbutyric acid <=> 4-(2-Aminophenyl)-2,4-dioxobutanoate + L-Homophenylalanine

50345. R49004
   L-Kynurenine + 2-Oxoglutaramate <=> L-Glutamine + 4-(2-Aminophenyl)-2,4-dioxobutanoate

50346. R49148
   L-Serine + 4-(2-Aminophenyl)-2,4-dioxobutanoate <=> Hydroxypyruvate + L-Kynurenine

50347. R49133
   Hydroxypyruvate + L-2,4-Diaminobutanoate <=> L-Serine + L-Aspartate 4-semialdehyde

50348. R48989
   2-Oxoglutaramate + L-2,4-Diaminobutanoate <=> L-Glutamine + L-Aspartate 4-semialdehyde

50349. R49018
   L-Glutamine + Formylpyruvate <=> L-Aspartate 4-semialdehyde + 2-Oxoglutaramate

50350. R49162
   Hydroxypyruvate + L-Aspartate 4-semialdehyde <=> L-Serine + Formylpyruvate

50351. R49282
   Aldehyde + L-Aspartate 4-semialdehyde <=> Primary amine + Formylpyruvate

50352. R49450
   L-Methionine + Formylpyruvate <=> L-Aspartate 4-semialdehyde + 4-Methylthio-2-oxobutanoic acid

50353. R49422
   4-Methylthio-2-oxobutanoic acid + L-2,4-Diaminobutanoate <=> L-Methionine + L-Aspartate 4-semialdehyde

50354. R49338
   Aldehyde + L-2,4-Diaminobutanoate <=> Primary amine + L-Aspartate 4-semialdehyde

50355. R49252
   Aldehyde + L-beta-Phenylalanine <=> Primary amine + 3-Oxo-3-phenylpropanoate

50356. R49257
   Aldehyde + L-Kynurenine <=> Primary amine + 4-(2-Aminophenyl)-2,4-dioxobutanoate

50357. R49437
   L-Methionine + 4-(2-Aminophenyl)-2,4-dioxobutanoate <=> L-Kynurenine + 4-Methylthio-2-oxobutanoic acid

50358. R49423
   Taurine + 4-Methylthio-2-oxobutanoic acid <=> L-Methionine + Sulfoacetaldehyde

50359. R48990
   Taurine + 2-Oxoglutaramate <=> L-Glutamine + Sulfoacetaldehyde

50360. R49134
   Hydroxypyruvate + Taurine <=> L-Serine + Sulfoacetaldehyde

50361. R49278
   Aldehyde + Taurine <=> Primary amine + Sulfoacetaldehyde

50362. R49259
   Aldehyde + Tyramine <=> Primary amine + 4-Hydroxyphenylacetaldehyde

50363. R49037
   Tyramine + 2-Oxoglutaramate <=> L-Glutamine + 4-Hydroxyphenylacetaldehyde

50364. R49181
   Hydroxypyruvate + Tyramine <=> L-Serine + 4-Hydroxyphenylacetaldehyde

50365. R49469
   Tyramine + 4-Methylthio-2-oxobutanoic acid <=> L-Methionine + 4-Hydroxyphenylacetaldehyde

50366. R49700
   Tyramine + 5-Amino-2-oxopentanoic acid <=> L-Ornithine + 4-Hydroxyphenylacetaldehyde

50367. R49701
   Tyramine + L-Glutamate 5-semialdehyde <=> L-Ornithine + 4-Hydroxyphenylacetaldehyde

50368. R49888
   Indolepyruvate + Tyramine <=> L-Tryptophan + 4-Hydroxyphenylacetaldehyde

50369. R50026
   Phenylpyruvate + Tyramine <=> L-Phenylalanine + 4-Hydroxyphenylacetaldehyde

50370. R50163
   Tyramine + 3-(4-Hydroxyphenyl)pyruvate <=> L-Tyrosine + 4-Hydroxyphenylacetaldehyde

50371. R50241
   Acetaldehyde + Tyramine <=> Ethylamine + 4-Hydroxyphenylacetaldehyde

50372. R50437
   Tyramine + Mercaptopyruvate <=> L-Cysteine + 4-Hydroxyphenylacetaldehyde

50373. R50571
   beta-Alanine + 4-Hydroxyphenylacetaldehyde <=> 3-Oxopropanoate + Tyramine

50374. R50497
   beta-Alanine + 2-Oxo-5-methylthiopentanoic acid <=> 3-Oxopropanoate + Homomethionine

50375. R50223
   Ethylamine + 2-Oxo-5-methylthiopentanoic acid <=> Acetaldehyde + Homomethionine

50376. R50362
   L-Cysteine + 2-Oxo-5-methylthiopentanoic acid <=> Mercaptopyruvate + Homomethionine

50377. R50899
   Putrescine + 2-Oxo-5-methylthiopentanoic acid <=> 4-Aminobutyraldehyde + Homomethionine

50378. R51030
   3-Methyl-2-oxobutanoic acid + Homomethionine <=> L-Valine + 2-Oxo-5-methylthiopentanoic acid

50379. R51163
   L-Asparagine + 2-Oxo-5-methylthiopentanoic acid <=> 2-Oxosuccinamate + Homomethionine

50380. R51301
   Agmatine + 2-Oxo-5-methylthiopentanoic acid <=> 4-Guanidinobutanal + Homomethionine

50381. R51429
   Ethanolamine + 2-Oxo-5-methylthiopentanoic acid <=> Glycolaldehyde + Homomethionine

50382. R51555
   Benzylamine + 2-Oxo-5-methylthiopentanoic acid <=> Aromatic aldehyde + Homomethionine

50383. R51684
   Isopropylamine + 2-Oxo-5-methylthiopentanoic acid <=> Acetone + Homomethionine

50384. R51815
   4-Aminobutanoate + 2-Oxo-5-methylthiopentanoic acid <=> Succinate semialdehyde + Homomethionine

50385. R51946
   Taurine + 2-Oxo-5-methylthiopentanoic acid <=> Sulfoacetaldehyde + Homomethionine

50386. R52068
   Pyridoxamine + 2-Oxo-5-methylthiopentanoic acid <=> Pyridoxal + Homomethionine

50387. R52193
   Prephenate + Homomethionine <=> L-Arogenate + 2-Oxo-5-methylthiopentanoic acid

50388. R52320
   2-Oxoadipate + Homomethionine <=> L-2-Aminoadipate + 2-Oxo-5-methylthiopentanoic acid

50389. R52444
   L-Kynurenine + 2-Oxo-5-methylthiopentanoic acid <=> 4-(2-Aminophenyl)-2,4-dioxobutanoate + Homomethionine

50390. R49639
   L-Ornithine + 4-(2-Aminophenyl)-2,4-dioxobutanoate <=> L-Kynurenine + 5-Amino-2-oxopentanoic acid

50391. R49858
   L-Tryptophan + 4-(2-Aminophenyl)-2,4-dioxobutanoate <=> L-Kynurenine + Indolepyruvate

50392. R49996
   L-Phenylalanine + 4-(2-Aminophenyl)-2,4-dioxobutanoate <=> Phenylpyruvate + L-Kynurenine

50393. R49974
   Phenylpyruvate + 5-Amino-2-oxopentanoic acid <=> L-Phenylalanine + 2,5-Dioxopentanoate

50394. R49596
   2 5-Amino-2-oxopentanoic acid <=> L-Ornithine + 2,5-Dioxopentanoate

50395. R49835
   L-Tryptophan + 2,5-Dioxopentanoate <=> Indolepyruvate + L-Glutamate 5-semialdehyde

50396. R49687
   L-Glutamate 5-semialdehyde + 6-Acetamido-3-aminohexanoate <=> L-Ornithine + 6-Acetamido-3-oxohexanoate

50397. R47859
   Pyruvate + 6-Acetamido-3-aminohexanoate <=> L-Alanine + 6-Acetamido-3-oxohexanoate

50398. R48168
   Oxaloacetate + 6-Acetamido-3-aminohexanoate <=> L-Aspartate + 6-Acetamido-3-oxohexanoate

50399. R48289
   Glyoxylate + 6-Acetamido-3-aminohexanoate <=> Glycine + 6-Acetamido-3-oxohexanoate

50400. R48677
   6-Amino-2-oxohexanoate + 6-Acetamido-3-aminohexanoate <=> L-Lysine + 6-Acetamido-3-oxohexanoate

50401. R48678
   6-Acetamido-3-aminohexanoate + L-2-Aminoadipate 6-semialdehyde <=> L-Lysine + 6-Acetamido-3-oxohexanoate

50402. R48885
   L-Arginine + 6-Acetamido-3-oxohexanoate <=> 5-Guanidino-2-oxopentanoate + 6-Acetamido-3-aminohexanoate

50403. R48877
   L-Arginine + 4,5-Dioxopentanoate <=> 5-Aminolevulinate + 5-Guanidino-2-oxopentanoate

50404. R48881
   L-Arginine + 2-Hydroxy-3-oxosuccinate <=> 5-Guanidino-2-oxopentanoate + erythro-3-Hydroxy-Ls-aspartate

50405. R48883
   L-Arginine + N-Methyl-2-oxoglutaramate <=> N5-Methyl-L-glutamine + 5-Guanidino-2-oxopentanoate

50406. R48150
   Oxaloacetate + N5-Methyl-L-glutamine <=> L-Aspartate + N-Methyl-2-oxoglutaramate

50407. R48287
   Glyoxylate + N5-Methyl-L-glutamine <=> Glycine + N-Methyl-2-oxoglutaramate

50408. R48673
   L-Lysine + N-Methyl-2-oxoglutaramate <=> N5-Methyl-L-glutamine + 6-Amino-2-oxohexanoate

50409. R48674
   L-Lysine + N-Methyl-2-oxoglutaramate <=> N5-Methyl-L-glutamine + L-2-Aminoadipate 6-semialdehyde

50410. R49028
   L-Glutamine + N-Methyl-2-oxoglutaramate <=> 2-Oxoglutaramate + N5-Methyl-L-glutamine

50411. R49172
   L-Serine + N-Methyl-2-oxoglutaramate <=> Hydroxypyruvate + N5-Methyl-L-glutamine

50412. R49135
   L-Serine + (S)-3-Methyl-2-oxopentanoic acid <=> Hydroxypyruvate + L-Isoleucine

50413. R49136
   Hydroxypyruvate + Vanillylamine <=> L-Serine + 4-Hydroxy-3-methoxy-benzaldehyde

50414. R27383
   Orthophosphate + D-Alanyl-D-serine <=> L-Serine + Alanylphosphate

50415. R28752
   L-Serine + Angustibalin <=> O-Acetyl-L-serine + Helenalin

50416. R19953
   Oxygen + 2 H+ + Aromaticin <=> H2O + Helenalin

50417. R30582
   Orthophosphate + Angustibalin <=> Acetyl phosphate + Helenalin

50418. R30583
   Orthophosphate + Gaillardin <=> Acetyl phosphate + Pleniradin

50419. R30584
   Orthophosphate + Arnicolide A <=> Acetyl phosphate + Plenolin

50420. R30585
   Orthophosphate + Cinnamodial <=> Acetyl phosphate + Mukaadial

50421. R30589
   Acetyl phosphate + Thymol <=> Orthophosphate + Thymyl acetate

50422. R28765
   L-Serine + Thymyl acetate <=> O-Acetyl-L-serine + Thymol

50423. R30729
   L-Homoserine + Thymyl acetate <=> O-Acetyl-L-homoserine + Thymol

50424. R32107
   (-)-Menthol + Thymyl acetate <=> (-)-Menthyl acetate + Thymol

50425. R32071
   (-)-Menthol + Acetyl adenylate <=> AMP + (-)-Menthyl acetate

50426. R32072
   (-)-Menthol + Heroin <=> (-)-Menthyl acetate + 3-Acetylmorphine

50427. R32073
   (-)-Menthol + Heroin <=> (-)-Menthyl acetate + 6-Acetylmorphine

50428. R32095
   (-)-Menthol + Angustibalin <=> Helenalin + (-)-Menthyl acetate

50429. R30716
   L-Homoserine + Angustibalin <=> O-Acetyl-L-homoserine + Helenalin

50430. R32430
   Ethanol + Angustibalin <=> Ethyl acetate + Helenalin

50431. R35797
   Borneol + Angustibalin <=> Helenalin + (1S,2R,4S)-(-)-Bornyl acetate

50432. R36096
   Geraniol + Angustibalin <=> Helenalin + Geranyl acetate

50433. R36304
   Morphine + Angustibalin <=> Helenalin + 6-Acetylmorphine

50434. R36305
   Morphine + Angustibalin <=> Helenalin + 3-Acetylmorphine